Vitamin B6 metabolism in an organism or community that the file does not name
Subsystem of iPN730_A (itsamit/Lachancea-kluyveri), a genome-scale metabolic model of an organism or community that the file does not name. It holds 4 reactions and 3 genes.
The model file names no subsystems; reactions are grouped by the subsystem or pathway that their identifiers have in BiGG, VMH, KEGG or MetaCyc, so a group may be only a fragment of its pathway.

1. pyridoxine oxidase (rxn01252_c0), EC 1.1.3.12, 1.4.3.5
   O2 + Pyridoxol <-> Pyridoxal + H2O2  (cytosol)
   Genes: G_PCCGCIGL_02795

2. pyridoxine 5 phosphate oxidase (rxn00209_c0), EC 1.4.3.5
   O2 + Pyridoxine_phosphate <-> Pyridoxal_phosphate + H2O2  (cytosol)
   Genes: G_PCCGCIGL_02795

3. O-Phospho-4-hydroxy-L-threonine:2-oxoglutarate aminotransferase (rxn03445_c0), EC 2.6.1.52
   L_Glutamate + 2 Oxo 3 hydroxy 4 phosphobutanoate <-> 4 Phosphonooxy threonine + 2_Oxoglutarate  (cytosol)
   Genes: G_PCCGCIGL_00493

4. 4 Hydroxy L threonine synthase (rxn03446_c0), EC 4.2.3.1
   4 Phosphonooxy threonine + H2O -> Phosphate + 4 Hydroxy L threonine  (cytosol)
   Genes: G_PCCGCIGL_00103

Genes: G_PCCGCIGL_00103, G_PCCGCIGL_02795, G_PCCGCIGL_00493